One subsystem of Path2Models BMID000000141792, a genome-scale metabolic model of Rhodococcus equi (strain 103S): 32 reactions and 64 genes.
The model assigns no subsystems; reactions are grouped by the KEGG pathway of their KEGG reaction, so a group may be only a fragment of its pathway. Arrows are two-way because the pipeline did not curate directions.

reaction | equation | compartment | EC | gene rule | PMID
Ectoine hydro-lyase | H2O + ectoine zwitterion <=> N(4)-acetyl-L-2,4-diaminobutyric acid zwitterion | intracellular | 4.2.1.108 | REQ_29770 or MetaCyc_GHKP_2874_MONOMER | -
L-2,4-diaminobutyrate acetyltransferase | H(+) + CoA + N(4)-acetyl-L-2,4-diaminobutyric acid zwitterion <=> acetyl-CoA(4-) + L-2,4-diazaniumylbutyrate | intracellular | 2.3.1.178 | REQ_29750 or MetaCyc_GHKP_2872_MONOMER | -
L-2,4-diaminobutyrate:2-oxoglutarate 4-aminotransferase | 2-oxoglutarate + L-2,4-diazaniumylbutyrate <=> L-aspartate 4-semialdehyde + L-glutamate | intracellular | 2.6.1.-, 2.6.1.76 | REQ_29760 or MetaCyc_GHKP_2873_MONOMER | -
L-Aspartate-4-semialdehyde:NADP+ oxidoreductase (phosphorylating) | H(+) + 4-phosphonato-L-aspartic acid(2-) + NADPH <=> L-aspartate 4-semialdehyde + NADP(+) + phosphate | intracellular | 1.2.1.11 | REQ_04420 or MetaCyc_GHKP_424_MONOMER | -
L-Homoserine:NAD+ oxidoreductase | H(+) + NADH(2-) + L-aspartate 4-semialdehyde <=> L-homoserine zwitterion + NAD(+) | intracellular | 1.1.1.3 | REQ_17440 | -
ATP:L-homoserine O-phosphotransferase | H(+) + O-phosphonato-L-homoserine(2-) + ADP <=> ATP + L-homoserine zwitterion | intracellular | 2.7.1.39 | REQ_17460 or MetaCyc_GHKP_1678_MONOMER | -
L-homoserine:NADP+ oxidoreductase | H(+) + L-aspartate 4-semialdehyde + NADPH <=> L-homoserine zwitterion + NADP(+) | intracellular | 1.1.1.3 | REQ_17440 or MetaCyc_GHKP_1676_MONOMER | -
D-Glycerate:NADP+ 2-oxidoreductase | H(+) + 3-hydroxypyruvate + NADPH <=> D-glycerate + NADP(+) | intracellular | 1.1.1.79, 1.1.1.81, 1.1.1.92 | - | -
ATP:(R)-glycerate 3-phosphotransferase | H(+) + 3-phospho-D-glycerate + ADP <=> D-glycerate + ATP | intracellular | 2.7.1.31 | REQ_28330 or MetaCyc_GHKP_2730_MONOMER | -
ATP:(R)-glycerate 2-phosphotransferase | H(+) + 2-phospho-D-glycerate + ADP <=> D-glycerate + ATP | intracellular | 2.7.1.165, 2.7.1.31 | MetaCyc_GHKP_2730_MONOMER | -
3-Phospho-D-glycerate:NAD+ 2-oxidoreductase | H(+) + NADH(2-) + 3-phospho-hydroxypyruvate <=> 3-phospho-D-glycerate + NAD(+) | intracellular | 1.1.1.95 | REQ_31440 or REQ_43370 or REQ_43480 or MetaCyc_GHKP_3037_MONOMER | -
2-Phospho-D-glycerate 2,3-phosphomutase | 3-phospho-D-glycerate <=> 2-phospho-D-glycerate | intracellular | 5.4.2.1, 5.4.2.4 | REQ_01730 or REQ_28750 or REQ_29650 or REQ_33070 or REQ_37810 or REQ_41490 or MetaCyc_GHKP_166_MONOMER or MetaCyc_GHKP_1315_MONOMER or MetaCyc_GHKP_2214_MONOMER or MetaCyc_GHKP_2862_MONOMER or MetaCyc_GHKP_3196_MONOMER or MetaCyc_GHKP_3627_MONOMER or MetaCyc_GHKP_3664_MONOMER or MetaCyc_GHKP_4013_MONOMER | -
dihydrolipoylprotein:NAD+ oxidoreductase | H(+) + NADH(2-) + lipoylprotein <=> dihydrolipoylprotein + NAD(+) | intracellular | 1.8.1.4 | REQ_11210 or REQ_34150 or REQ_38520 | -
S-aminomethyldihydrolipoylprotein:(6S)-tetrahydrofolate aminomethyltransferase (ammonia-forming) | NH4(+) + dihydrolipoylprotein + (6R)-5,10-methylenetetrahydrofolate <=> (6S)-5,6,7,8-tetrahydrofolate + S(8)-aminomethyldihydrolipoylprotein | intracellular | 2.1.2.10 | REQ_28390 or REQ_13050 | -
glycine:lipoylprotein oxidoreductase (decarboxylating and acceptor-aminomethylating) | CO(2) + S(8)-aminomethyldihydrolipoylprotein <=> glycine + lipoylprotein | intracellular | 1.4.4.2 | REQ_24430 | -
5,10-Methylenetetrahydrofolate:glycine hydroxymethyltransferase | (6R)-5,10-methylenetetrahydrofolate + H2O + glycine <=> L-serine + (6S)-5,6,7,8-tetrahydrofolate | intracellular | 2.1.2.1 | REQ_13050 or REQ_28390 or MetaCyc_GHKP_1258_MONOMER | -
L-serine hydro-lyase (adding homocysteine; L-cystathionine-forming) | H2O + L-cystathionine dizwitterion <=> homocysteine zwitterion + L-serine | intracellular | 4.2.1.22 | REQ_12820 or MetaCyc_GHKP_1239_MONOMER | -
Trimethylaminoacetate:L-homosysteine S-methyltransferase | homocysteine zwitterion + betaine <=> N,N-dimethylglycine zwitterion + L-methionine zwitterion | intracellular | 2.1.1.5 | REQ_09100 or REQ_23110 or REQ_38270 | -
O-phospho-L-serine phosphohydrolase | H2O + O-phospho-L-serine <=> L-serine + phosphate | intracellular | 3.1.3.2, 3.1.3.26, 3.1.3.3, 3.1.3.8 | REQ_31870 or MetaCyc_GHKP_3078_MONOMER | -
L-serine ammonia-lyase | NH4(+) + pyruvate <=> L-serine | intracellular | 4.2.1.13, 4.3.1.15, 4.3.1.17, 4.3.1.19 | REQ_27520 | -
CDP-diacylglycerol:L-serine 3-phosphatidyltransferase | H(+) + CMP + 3-sn-phosphatidyl-L-serine <=> a CDP-diacylglycerol + L-serine | intracellular | 2.7.8.8 | REQ_38670 or MetaCyc_GHKP_3747_MONOMER | -
L-serine hydro-lyase [adding 1-C-(indol-3-yl)glycerol 3-phosphate; L-tryptophan and glyceraldehyde-3-phosphate-forming] | H2O + D-glyceraldehyde 3-phosphate + L-tryptophan zwitterion <=> L-serine + (1S,2R)-1-C-(indol-3-yl)glycerol 3-phosphate(2-) | intracellular | 4.2.1.20 | REQ_15050 or REQ_25370 or REQ_25380 | -
L-serine hydro-lyase (adding hydrogen sulfide, L-cysteine-forming) | H2O + L-cysteine zwitterion <=> H(+) + L-serine + hydrogen sulfide | intracellular | 4.2.1.22, 4.4.1.1 | REQ_12820 | -
L-Serine:glyoxylate aminotransferase | L-serine + glyoxylate <=> glycine + 3-hydroxypyruvate | intracellular | 2.6.1.45 | REQ_13050 | -
L-threonine:NAD+ oxidoreductase | 2 H(+) + NADH(2-) + L-2-amino-3-oxobutanoate <=> L-threonine zwitterion + NAD(+) | intracellular | 1.1.1.103 | - | -
L-threonine ammonia-lyase (2-oxobutanoate-forming) | NH4(+) + 2-oxobutanoate <=> L-threonine zwitterion | intracellular | 4.3.1.19 | REQ_27520 or MetaCyc_GHKP_2651_MONOMER | -
O-phospho-L-homoserine phosphate-lyase (adding water;L-threonine-forming) | O-phosphonato-L-homoserine(2-) + H2O <=> L-threonine zwitterion + phosphate | intracellular | 4.2.3.1, 4.2.99.2 | REQ_17450 or MetaCyc_GHKP_1677_MONOMER | -
3-Phosphoserine:2-oxoglutarate aminotransferase | 2-oxoglutarate + O-phospho-L-serine <=> 3-phospho-hydroxypyruvate + L-glutamate | intracellular | 2.6.1.52 | REQ_09870 or MetaCyc_GHKP_951_MONOMER | -
ATP:L-aspartate 4-phosphotransferase | ATP + L-aspartate(1-) <=> 4-phosphonato-L-aspartic acid(2-) + ADP | intracellular | 2.7.2.4 | REQ_04410 or MetaCyc_GHKP_423_MONOMER | -
L-cystathionine cysteine-lyase (deaminating; 2-oxobutanoate-forming) | H2O + L-cystathionine dizwitterion <=> NH4(+) + 2-oxobutanoate + L-cysteine zwitterion | intracellular | 4.4.1.1 | MetaCyc_GHKP_1240_MONOMER | -
aminoacetone:oxygen oxidoreductase(deaminating) | NH4(+) + hydrogen peroxide + methylglyoxal <=> ammonioacetone + H2O + dioxygen | intracellular | 1.4.3.21, 1.4.3.4 | REQ_00370 or REQ_03580 or REQ_17990 | -
R08050 | 2-oxoglutarate + ectoine zwitterion + dioxygen <=> 5-hydroxyectoine + CO(2) + succinate(2-) | intracellular | 1.14.11.- | REQ_07850 | -

Genes: REQ_01730, REQ_28750, REQ_29650, REQ_33070, REQ_37810, REQ_41490, MetaCyc_GHKP_166_MONOMER, MetaCyc_GHKP_1315_MONOMER, MetaCyc_GHKP_2214_MONOMER, MetaCyc_GHKP_2862_MONOMER, MetaCyc_GHKP_3196_MONOMER, MetaCyc_GHKP_3627_MONOMER, MetaCyc_GHKP_3664_MONOMER, MetaCyc_GHKP_4013_MONOMER, REQ_07850, REQ_29770, MetaCyc_GHKP_2874_MONOMER, REQ_29750, MetaCyc_GHKP_2872_MONOMER, REQ_29760, MetaCyc_GHKP_2873_MONOMER, REQ_28330, MetaCyc_GHKP_2730_MONOMER, REQ_31440, REQ_43370, REQ_43480, MetaCyc_GHKP_3037_MONOMER, REQ_12820, MetaCyc_GHKP_1239_MONOMER, REQ_04410, MetaCyc_GHKP_423_MONOMER, REQ_09870, MetaCyc_GHKP_951_MONOMER, REQ_31870, MetaCyc_GHKP_3078_MONOMER, REQ_13050, REQ_28390, MetaCyc_GHKP_1258_MONOMER, REQ_27520, MetaCyc_GHKP_2651_MONOMER, REQ_17450, MetaCyc_GHKP_1677_MONOMER, REQ_04420, MetaCyc_GHKP_424_MONOMER, REQ_17460, MetaCyc_GHKP_1678_MONOMER, REQ_24430, REQ_17440, MetaCyc_GHKP_1676_MONOMER, REQ_00370, REQ_03580, REQ_17990, REQ_11210, REQ_34150, REQ_38520, REQ_38670, MetaCyc_GHKP_3747_MONOMER, REQ_15050, REQ_25370, REQ_25380, REQ_09100, REQ_23110, REQ_38270, MetaCyc_GHKP_1240_MONOMER

Subsystem: Glycine, serine and threonine metabolism